# Microbial metabolism in diverse environments - Corynebacterium glutamicum MB001 (part 2 of 2)
KEGG pathway cgm01120
Organism: Corynebacterium glutamicum MB001 (Prokaryotes > Bacteria > Actinomycetota > Corynebacterium)
The steps and any description are KEGG's general ones. This genome's genes are matched to them by orthology.

## Further reactions
* 5-Aminolevulinate <=> Porphobilinogen. 2 5-Aminolevulinate <=> Porphobilinogen + 2 H2O (R00036, EC 4.2.1.24). Catalysed by porphobilinogen synthase: hemB (cgp_0512).
* Porphobilinogen <=> Hydroxymethylbilane. 4 Porphobilinogen + H2O <=> Hydroxymethylbilane + 4 Ammonia (R00084, EC 2.5.1.61). Catalysed by hydroxymethylbilane synthase: hemC (cgp_0498).
* Hydroxymethylbilane <=> Uroporphyrinogen III. Hydroxymethylbilane <=> Uroporphyrinogen III + H2O (R03165, EC 4.2.1.75). Catalysed by uroporphyrinogen III methyltransferase / synthase: hemD (cgp_0510).
* Uroporphyrinogen III <=> Precorrin 2. 2 S-Adenosyl-L-methionine + Uroporphyrinogen III <=> 2 S-Adenosyl-L-homocysteine + Precorrin 2 (R03194, EC 2.1.1.107). Catalysed by uroporphyrin-III C-methyltransferase: cysG (cgp_2189); uroporphyrinogen III methyltransferase / synthase: hemD.
* Isocitrate <=> Glyoxylate. Isocitrate <=> Succinate + Glyoxylate (R00479, EC 4.1.3.1). Catalysed by isocitrate/methylisocitrate lyase: cgp_0127, aceA.
* 3-Phospho-D-glycerate <=> 3-Phosphonooxypyruvate. 3-Phospho-D-glycerate + NAD+ <=> 3-Phosphonooxypyruvate + NADH + H+ (R01513, EC 1.1.1.95). Catalysed by D-3-phosphoglycerate dehydrogenase / 2-oxoglutarate reductase: serA (cgp_1451).
* D-Fructose 6-phosphate <=> D-Fructose 1,6-bisphosphate. Diphosphate + D-Fructose 6-phosphate <=> Orthophosphate + D-Fructose 1,6-bisphosphate (R00764, EC 2.7.1.90). Catalysed by ATP-dependent phosphofructokinase / diphosphate-dependent phosphofructokinase: pfk.
* D-Ribose 5-phosphate <=> 5-Phospho-alpha-D-ribose 1-diphosphate. ATP + D-Ribose 5-phosphate <=> AMP + 5-Phospho-alpha-D-ribose 1-diphosphate (R01049, EC 2.7.6.1). Catalysed by ribose-phosphate pyrophosphokinase: prsA (cgp_1075).
* L-Serine <=> O-Acetyl-L-serine. L-Serine + Acetyl-CoA <=> O-Acetyl-L-serine + CoA (R00586, EC 2.3.1.30). Catalysed by serine O-acetyltransferase: cysE (cgp_2834).
* Hydrogen sulfide + O-Acetyl-L-serine <=> Acetate + L-Cysteine. O-Acetyl-L-serine + Hydrogen sulfide <=> L-Cysteine + Acetate (R00897, EC 2.5.1.47). Catalysed by cysteine synthase: cysK (cgp_2833).
* L-Serine <=> 5,10-Methylenetetrahydromethanopterin. L-Serine + 5,6,7,8-Tetrahydromethanopterin <=> 5,10-Methylenetetrahydromethanopterin + Glycine + H2O (R09099, EC 2.1.2.1). Catalysed by glycine hydroxymethyltransferase: glyA.
* 2-Phospho-D-glycerate <=> 3-Phospho-D-glycerate (R01518, EC 5.4.2.11). Catalysed by 2,3-bisphosphoglycerate-dependent phosphoglycerate mutase: gpmA (cgp_0482).
* alpha-D-Glucose 6-phosphate <=> beta-D-Fructose 6-phosphate (R02740, EC 5.3.1.9). Catalysed by glucose-6-phosphate isomerase: pgi.
* Toluate <=> cis-1,2-Dihydroxy-4-methylcyclohexa-3,5-diene-1-carboxylate. Toluate + Oxygen + NADPH + H+ <=> cis-1,2-Dihydroxy-4-methylcyclohexa-3,5-diene-1-carboxylate + NADP+ (R05291, EC 1.14.12.-). Catalysed by benzoate/toluate 1,2-dioxygenase subunit alpha: benA; benzoate/toluate 1,2-dioxygenase subunit beta: cgp_2638; benzoate/toluate 1,2-dioxygenase reductase component: benC.
* cis-1,2-Dihydroxy-4-methylcyclohexa-3,5-diene-1-carboxylate <=> 4-Methylcatechol. cis-1,2-Dihydroxy-4-methylcyclohexa-3,5-diene-1-carboxylate + NADP+ <=> 4-Methylcatechol + CO2 + NADPH + H+ (R05293, EC 1.3.1.67). Catalysed by dihydroxycyclohexadiene carboxylate dehydrogenase: benD.
* Benzene-1,2,4-triol <=> 2-Maleylacetate. Benzene-1,2,4-triol + Oxygen <=> 2-Maleylacetate (R03891, EC 1.13.11.37). Catalysed by hydroxyquinol 1,2-dioxygenase: cgp_1311, catA3 (cgp_3385).
* Benzene-1,2,4-triol <=> 3-Hydroxy-cis,cis-muconate. Benzene-1,2,4-triol + Oxygen <=> 3-Hydroxy-cis,cis-muconate (R04061, EC 1.13.11.37). Catalysed by hydroxyquinol 1,2-dioxygenase: cgp_1311, catA3.
* 2,5-Dihydroxybenzoate <=> Maleylpyruvate. 2,5-Dihydroxybenzoate + Oxygen <=> Maleylpyruvate (R02656, EC 1.13.11.4). Catalysed by gentisate 1,2-dioxygenase: nagI (cgp_3351).
* Maleylpyruvate <=> 3-Fumarylpyruvate (R03868, EC 5.2.1.4). Catalysed by maleylpyruvate isomerase: nagL (cgp_3349).
* 3-Fumarylpyruvate <=> Fumarate + Pyruvate. 3-Fumarylpyruvate + H2O <=> Fumarate + Pyruvate (R01085, EC 3.7.1.5). Catalysed by acylpyruvate hydrolase: nagK (cgp_3350).
* Phenol <=> Catechol. Phenol + Oxygen + NADPH + H+ <=> Catechol + NADP+ + H2O (R00815, EC 1.14.13.7). Catalysed by phenol 2-monooxygenase (NADPH): cgp_2966.
* 3,4-Dihydroxybenzoate <=> 3-Carboxy-cis,cis-muconate. 3,4-Dihydroxybenzoate + Oxygen <=> 3-Carboxy-cis,cis-muconate (R01631, EC 1.13.11.3). Catalysed by protocatechuate 3,4-dioxygenase, alpha subunit: pcaG (cgp_2630); protocatechuate 3,4-dioxygenase, beta subunit: pcaH (cgp_2631).
* 4-Hydroxybenzoate <=> 3,4-Dihydroxybenzoate. 4-Hydroxybenzoate + Oxygen + NADPH + H+ <=> 3,4-Dihydroxybenzoate + NADP+ + H2O (R01298, EC 1.14.13.2). Catalysed by p-hydroxybenzoate 3-monooxygenase: cgp_1226.
* 3-Hydroxybenzoate <=> 2,5-Dihydroxybenzoate. 3-Hydroxybenzoate + Oxygen + NADH + H+ <=> 2,5-Dihydroxybenzoate + NAD+ + H2O (R02589, EC 1.14.13.24). Catalysed by 3-hydroxybenzoate 6-monooxygenase: cgp_3354.
* Benzoate <=> (1R,6S)-1,6-Dihydroxycyclohexa-2,4-diene-1-carboxylate. Benzoate + NADPH + H+ + Oxygen <=> (1R,6S)-1,6-Dihydroxycyclohexa-2,4-diene-1-carboxylate + NADP+ (R05622, EC 1.14.12.10). Catalysed by benzoate/toluate 1,2-dioxygenase subunit alpha: benA; benzoate/toluate 1,2-dioxygenase subunit beta: cgp_2638; benzoate/toluate 1,2-dioxygenase reductase component: benC.
* 2,3-Dihydroxytoluene <=> 2-Hydroxy-6-keto-2,4-heptadienoate. 2,3-Dihydroxytoluene + Oxygen <=> 2-Hydroxy-6-keto-2,4-heptadienoate (R04089, EC 1.13.11.2). Catalysed by catechol 2,3-dioxygenase: cgp_2290.
* 3-Cresol <=> 2,3-Dihydroxytoluene. 3-Cresol + Oxygen + NADPH + H+ <=> 2,3-Dihydroxytoluene + NADP+ + H2O (R03566, EC 1.14.13.7). Catalysed by phenol 2-monooxygenase (NADPH): cgp_2966.
* D-Gluconic acid <=> 6-Phospho-D-gluconate. ATP + D-Gluconic acid <=> ADP + 6-Phospho-D-gluconate (R01737, EC 2.7.1.12). Catalysed by gluconokinase: gntV (cgp_2732); gluconokinase: gntK (cgp_3336).
* L-Aspartate 4-semialdehyde <=> (2S,4S)-4-Hydroxy-2,3,4,5-tetrahydrodipicolinate. L-Aspartate 4-semialdehyde + Pyruvate <=> (2S,4S)-4-Hydroxy-2,3,4,5-tetrahydrodipicolinate + H2O (R10147, EC 4.3.3.7). Catalysed by 4-hydroxy-tetrahydrodipicolinate synthase: dapA (cgp_2161), nanA (cgp_2931).
* Urea <=> HCO3- + Ammonia. Urea + 2 H2O <=> HCO3- + 2 Ammonia (R13420, EC 3.5.1.5). Catalysed by urease subunit alpha: ureC (cgp_0115); urease subunit beta: ureB (cgp_0114); urease subunit gamma: ureA (cgp_0113).
* Ammonia <=> L-Glutamine. ATP + L-Glutamate + Ammonia <=> ADP + Orthophosphate + L-Glutamine (R00253, EC 6.3.1.2). Catalysed by glutamine synthetase: glnA (cgp_2429), glnA2 (cgp_2447).
* 3'-Phosphoadenylyl sulfate <=> Adenylyl sulfate. 3'-Phosphoadenylyl sulfate + H2O <=> Adenylyl sulfate + Orthophosphate (R00508, EC 3.1.3.7). Catalysed by 3'(2'), 5'-bisphosphate nucleotidase: cgp_0967; bifunctional oligoribonuclease and PAP phosphatase NrnA: cgp_2174.
* O-Succinyl-L-homoserine + Hydrogen sulfide <=> L-Homocysteine + Succinate (R01288, EC 2.5.1.48). Catalysed by cystathionine gamma-synthase: metB (cgp_2687), cgp_3086.
* 3-Oxoadipate <=> 2-Maleylacetate. 3-Oxoadipate + NAD+ <=> 2-Maleylacetate + NADH + H+ (R02988, EC 1.3.1.32). Catalysed by maleylacetate reductase: tfdF (cgp_1310), tcbF (cgp_3386).
* 3-Oxoadipate <=> 2-Maleylacetate. 3-Oxoadipate + NADP+ <=> 2-Maleylacetate + NADPH + H+ (R02989, EC 1.3.1.32). Catalysed by maleylacetate reductase: tfdF, tcbF.
* Thiosulfate <=> Sulfite. Thiosulfate + Cyanide ion <=> Sulfite + Thiocyanate (R01931, EC 2.8.1.1). Catalysed by thiosulfate/3-mercaptopyruvate sulfurtransferase: thtR (cgp_0803), sseA2 (cgp_1613), sseA1 (cgp_3073).
* D-Glucose 1-phosphate <=> UDP-glucose. UTP + D-Glucose 1-phosphate <=> Diphosphate + UDP-glucose (R00289, EC 2.7.7.9). Catalysed by UTP--glucose-1-phosphate uridylyltransferase: cgp_0442, galU1 (cgp_1004).
* UDP-glucose <=> UDP-glucuronate. UDP-glucose + H2O + 2 NAD+ <=> UDP-glucuronate + 2 NADH + 2 H+ (R00286, EC 1.1.1.22). Catalysed by UDPglucose 6-dehydrogenase: udgA1 (cgp_0435), udgA2 (cgp_3154).
* O-Phospho-L-serine <=> L-Serine. O-Phospho-L-serine + H2O <=> L-Serine + Orthophosphate (R00582, EC 3.1.3.3). Catalysed by phosphoserine phosphatase: serB (cgp_2779).
* (R)-Lactate <=> Pyruvate. (R)-Lactate + NAD+ <=> Pyruvate + NADH + H+ (R00704, EC 1.1.1.28). Catalysed by D-lactate dehydrogenase (quinone): dld (cgp_1027).
* Ethanol <=> Acetaldehyde. Ethanol + NADP+ <=> Acetaldehyde + NADPH + H+ (R00746, EC 1.1.1.2). Catalysed by alcohol dehydrogenase (NADP+): adhC (cgp_0400).
* Ethanol <=> Acetaldehyde. Ethanol + NAD+ <=> Acetaldehyde + NADH + H+ (R00754, EC 1.1.1.1). Catalysed by alcohol dehydrogenase: cgp_0273; alcohol dehydrogenase, propanol-preferring: adhA (cgp_3107).
* D-Fructose 1-phosphate <=> Glycerone phosphate. D-Fructose 1-phosphate <=> Glycerone phosphate + D-Glyceraldehyde (R02568, EC 4.1.2.13). Catalysed by fructose-bisphosphate aldolase, class II: fda.
* beta-D-Glucose <=> beta-D-Glucose 6-phosphate. ATP + beta-D-Glucose <=> ADP + beta-D-Glucose 6-phosphate (R01600, EC 2.7.1.2). Catalysed by glucokinase: glk (cgp_2399), cgp_2932.
* beta-D-Glucose <=> beta-D-Glucose 6-phosphate. Polyphosphate + beta-D-Glucose <=> Polyphosphate + beta-D-Glucose 6-phosphate (R02187, EC 2.7.1.63). Catalysed by polyphosphate glucokinase: ppgK (cgp_2091).
* alpha-D-Glucose <=> alpha-D-Glucose 6-phosphate. ATP + alpha-D-Glucose <=> ADP + alpha-D-Glucose 6-phosphate (R01786, EC 2.7.1.2). Catalysed by glucokinase: glk, cgp_2932.
* alpha-D-Glucose <=> alpha-D-Glucose 6-phosphate. Polyphosphate + alpha-D-Glucose <=> Polyphosphate + alpha-D-Glucose 6-phosphate (R02189, EC 2.7.1.63). Catalysed by polyphosphate glucokinase: ppgK.
* D-Glucose 1-phosphate <=> alpha-D-Glucose 6-phosphate (R00959, EC 5.4.2.2). Catalysed by phosphoglucomutase: pgm (cgp_2800).
* myo-Inositol <=> 2,4,6/3,5-Pentahydroxycyclohexanone. myo-Inositol + NAD+ <=> 2,4,6/3,5-Pentahydroxycyclohexanone + NADH + H+ (R01183, EC 1.1.1.18). Catalysed by myo-inositol 2-dehydrogenase / D-chiro-inositol 1-dehydrogenase: iolG (cgp_0204), idhA3 (cgp_2313), idhA1 (cgp_3391), idhA2 (cgp_3392).
* 2,4,6/3,5-Pentahydroxycyclohexanone <=> 3D-3,5/4-Trihydroxycyclohexane-1,2-dione. 2,4,6/3,5-Pentahydroxycyclohexanone <=> 3D-3,5/4-Trihydroxycyclohexane-1,2-dione + H2O (R02782, EC 4.2.1.44). Catalysed by inosose dehydratase: iolE (cgp_0203).
* 3D-3,5/4-Trihydroxycyclohexane-1,2-dione <=> 5-Deoxy-D-glucuronate. 3D-3,5/4-Trihydroxycyclohexane-1,2-dione + H2O <=> 5-Deoxy-D-glucuronate (R08603, EC 3.7.1.22). Catalysed by 3D-(3,5/4)-trihydroxycyclohexane-1,2-dione acylhydrolase (decyclizing): iolD (cgp_0202).
* 5-Deoxy-D-glucuronate <=> 2-Deoxy-5-keto-D-gluconic acid (R08503, EC 5.3.1.30). Catalysed by 5-deoxy-glucuronate isomerase: iolB (cgp_0201).
* 2-Deoxy-5-keto-D-gluconic acid <=> 2-Deoxy-5-keto-D-gluconic acid 6-phosphate. 2-Deoxy-5-keto-D-gluconic acid + ATP <=> 2-Deoxy-5-keto-D-gluconic acid 6-phosphate + ADP (R05661, EC 2.7.1.92). Catalysed by 5-dehydro-2-deoxygluconokinase: iolC (cgp_0197).
* Benzoyl phosphate <=> Benzoate. Benzoyl phosphate + H2O <=> Benzoate + Orthophosphate (R01421, EC 3.6.1.7). Catalysed by acylphosphatase: cgp_2266.
* D-Glucuronate <=> D-Fructuronate (R01482, EC 5.3.1.12). Catalysed by glucuronate isomerase: uxaC.
* L-Homoserine <=> O-Phospho-L-homoserine. ATP + L-Homoserine <=> ADP + O-Phospho-L-homoserine (R01771, EC 2.7.1.39). Catalysed by homoserine kinase: thrB (cgp_1338).
* O-Phospho-L-homoserine <=> L-Threonine. O-Phospho-L-homoserine + H2O <=> L-Threonine + Orthophosphate (R01466, EC 4.2.3.1). Catalysed by threonine synthase: thrC (cgp_2437).
* L-Homoserine <=> L-Aspartate 4-semialdehyde. L-Homoserine + NAD+ <=> L-Aspartate 4-semialdehyde + NADH + H+ (R01773, EC 1.1.1.3). Catalysed by homoserine dehydrogenase: hom (cgp_1337).
* L-Homoserine <=> L-Aspartate 4-semialdehyde. L-Homoserine + NADP+ <=> L-Aspartate 4-semialdehyde + NADPH + H+ (R01775, EC 1.1.1.3). Catalysed by homoserine dehydrogenase: hom.
* L-Homoserine <=> O-Succinyl-L-homoserine. Succinyl-CoA + L-Homoserine <=> CoA + O-Succinyl-L-homoserine (R01777, EC 2.3.1.46). Catalysed by homoserine O-acetyltransferase/O-succinyltransferase: metX (cgp_0754), cgp_0961.
* (S)-Lactate <=> Pyruvate. (S)-Lactate + NAD+ <=> Pyruvate + NADH + H+ (R00703, EC 1.1.1.27). Catalysed by L-lactate dehydrogenase: ldh (cgp_3219).
* N-Succinyl-LL-2,6-diaminoheptanedioate <=> LL-2,6-Diaminoheptanedioate. N-Succinyl-LL-2,6-diaminoheptanedioate + H2O <=> Succinate + LL-2,6-Diaminoheptanedioate (R02734, EC 3.5.1.18). Catalysed by succinyl-diaminopimelate desuccinylase: dapE (cgp_1260).
* LL-2,6-Diaminoheptanedioate <=> meso-2,6-Diaminoheptanedioate (R02735, EC 5.1.1.7). Catalysed by diaminopimelate epimerase: cgp_2129.
* meso-2,6-Diaminoheptanedioate <=> L-Lysine. meso-2,6-Diaminoheptanedioate <=> L-Lysine + CO2 (R00451, EC 4.1.1.20). Catalysed by diaminopimelate decarboxylase: lysA (cgp_1334), cgp_2343.
* Vanillate <=> 3,4-Dihydroxybenzoate. Vanillate + Oxygen + NADH + H+ <=> 3,4-Dihydroxybenzoate + NAD+ + H2O + Formaldehyde (R05274, EC 1.14.13.82). Catalysed by vanillate monooxygenase: vanA (cgp_2616); vanillate monooxygenase ferredoxin subunit: vanB (cgp_2617).
* D-Fructose <=> D-Fructose 1-phosphate. Protein N(pi)-phospho-L-histidine + D-Fructose <=> Protein histidine + D-Fructose 1-phosphate (R03232, EC 2.7.1.202). Catalysed by fructose PTS system EIIBC or EIIC component: ptsF (cgp_2120).
* 2-Carboxy-2,5-dihydro-5-oxofuran-2-acetate <=> 3-Carboxy-cis,cis-muconate (R03307, EC 5.5.1.2). Catalysed by 3-carboxy-cis,cis-muconate cycloisomerase: cgp_2244, pcaB (cgp_2629).
* 2-Carboxy-2,5-dihydro-5-oxofuran-2-acetate <=> 2-Oxo-2,3-dihydrofuran-5-acetate. 2-Carboxy-2,5-dihydro-5-oxofuran-2-acetate <=> 2-Oxo-2,3-dihydrofuran-5-acetate + CO2 (R03470, EC 4.1.1.44). Catalysed by 4-carboxymuconolactone decarboxylase: cgp_1193, cgp_2628.
* D-Allose 6-phosphate <=> D-Allulose 6-phosphate (R09030, EC 5.3.1.6). Catalysed by ribose 5-phosphate isomerase B: rpi.
* 2-Chloromaleylacetate <=> 2-Maleylacetate. 2-Chloromaleylacetate + NADH <=> 2-Maleylacetate + NAD+ + Cl- (R05355, EC 1.3.1.32). Catalysed by maleylacetate reductase: tfdF, tcbF.
* O-Phospho-L-serine <=> 3-Phosphonooxypyruvate. O-Phospho-L-serine + 2-Oxoglutarate <=> 3-Phosphonooxypyruvate + L-Glutamate (R04173, EC 2.6.1.52). Catalysed by phosphoserine aminotransferase: serC (cgp_0948).
* 2,3,4,5-Tetrahydrodipicolinate <=> (2S,4S)-4-Hydroxy-2,3,4,5-tetrahydrodipicolinate. 2,3,4,5-Tetrahydrodipicolinate + NAD+ + H2O <=> (2S,4S)-4-Hydroxy-2,3,4,5-tetrahydrodipicolinate + NADH + H+ (R04198, EC 1.17.1.8). Catalysed by 4-hydroxy-tetrahydrodipicolinate reductase: dapB (cgp_2163).
* 2,3,4,5-Tetrahydrodipicolinate <=> (2S,4S)-4-Hydroxy-2,3,4,5-tetrahydrodipicolinate. 2,3,4,5-Tetrahydrodipicolinate + NADP+ + H2O <=> (2S,4S)-4-Hydroxy-2,3,4,5-tetrahydrodipicolinate + NADPH + H+ (R04199, EC 1.17.1.8). Catalysed by 4-hydroxy-tetrahydrodipicolinate reductase: dapB.
* 3-Chloro-cis,cis-muconate <=> Protoanemonin. 3-Chloro-cis,cis-muconate <=> Protoanemonin + Hydrochloric acid + CO2 (R05390, EC 5.5.1.1). Catalysed by muconate cycloisomerase: catB.
* 2-Bromomaleylacetate <=> 2-Maleylacetate. 2-Bromomaleylacetate + NADH + H+ <=> 2-Maleylacetate + NAD+ + Bromide (R07781, EC 1.3.1.32). Catalysed by maleylacetate reductase: tfdF, tcbF.
* 2,3,4,5-Tetrahydrodipicolinate <=> N-Succinyl-2-L-amino-6-oxoheptanedioate. Succinyl-CoA + 2,3,4,5-Tetrahydrodipicolinate + H2O <=> CoA + N-Succinyl-2-L-amino-6-oxoheptanedioate (R04365, EC 2.3.1.117). Catalysed by 2,3,4,5-tetrahydropyridine-2,6-dicarboxylate N-succinyltransferase: dapD (cgp_1256), dapD2 (cgp_1259).
* N-Succinyl-LL-2,6-diaminoheptanedioate <=> N-Succinyl-2-L-amino-6-oxoheptanedioate. N-Succinyl-LL-2,6-diaminoheptanedioate + 2-Oxoglutarate <=> N-Succinyl-2-L-amino-6-oxoheptanedioate + L-Glutamate (R04475, EC 2.6.1.17). Catalysed by acetylornithine/N-succinyldiaminopimelate aminotransferase: argD (cgp_1583); N-succinyldiaminopimelate aminotransferase: cgp_0931.
* 3-Sulfocatechol <=> 2-Hydroxymuconate. 3-Sulfocatechol + Oxygen + H2O <=> 2-Hydroxymuconate + Sulfite (R07795, EC 1.13.11.2). Catalysed by catechol 2,3-dioxygenase: cgp_2290.
* Chloroacetaldehyde <=> Chloroacetic acid. Chloroacetaldehyde + NAD+ + H2O <=> Chloroacetic acid + NADH + H+ (R05286, EC 1.2.1.3). Catalysed by aldehyde dehydrogenase (NAD+): betB, cgp_2953.
* 4-Methylmuconolactone <=> 3-Methyl-cis,cis-hexadienedioate (R05300, EC 5.5.1.1). Catalysed by muconate cycloisomerase: catB.
* trans-3-Chloro-2-propene-1-ol <=> trans-3-Chloroallyl aldehyde. trans-3-Chloro-2-propene-1-ol + NAD+ <=> trans-3-Chloroallyl aldehyde + NADH + H+ (R05233, EC 1.1.1.1). Catalysed by alcohol dehydrogenase: cgp_0273; alcohol dehydrogenase, propanol-preferring: adhA.
* trans-3-Chloroallyl aldehyde <=> trans-3-Chloroacrylic acid. trans-3-Chloroallyl aldehyde + H2O <=> trans-3-Chloroacrylic acid + 2 H+ (R05237, EC 1.2.1.3). Catalysed by aldehyde dehydrogenase (NAD+): betB, cgp_2953.
* cis-3-Chloro-2-propene-1-ol <=> cis-3-Chloroallyl aldehyde. cis-3-Chloro-2-propene-1-ol + NAD+ <=> cis-3-Chloroallyl aldehyde + NADH + H+ (R05234, EC 1.1.1.1). Catalysed by alcohol dehydrogenase: cgp_0273; alcohol dehydrogenase, propanol-preferring: adhA.
* cis-3-Chloroallyl aldehyde <=> cis-3-Chloroacrylic acid. cis-3-Chloroallyl aldehyde + H2O <=> cis-3-Chloroacrylic acid + 2 H+ (R05238, EC 1.2.1.3). Catalysed by aldehyde dehydrogenase (NAD+): betB, cgp_2953.
* 3-Vinylcatechol <=> 2-Hydroxy-6-oxoocta-2,4,7-trienoate. 3-Vinylcatechol + Oxygen <=> 2-Hydroxy-6-oxoocta-2,4,7-trienoate (R05404, EC 1.13.11.2). Catalysed by catechol 2,3-dioxygenase: cgp_2290.
* Phenylpropanoate <=> cis-3-(Carboxy-ethyl)-3,5-cyclo-hexadiene-1,2-diol. Phenylpropanoate + Oxygen + NADH + H+ <=> cis-3-(Carboxy-ethyl)-3,5-cyclo-hexadiene-1,2-diol + NAD+ (R06782, EC 1.14.12.19). Catalysed by 3-phenylpropionate/trans-cinnamate dioxygenase ferredoxin reductase component: cgp_0639, cgp_2999.
* 4-Chlorocatechol <=> 3-Chloro-cis,cis-muconate. 4-Chlorocatechol + Oxygen <=> 3-Chloro-cis,cis-muconate (R04258, EC 1.13.11.1). Catalysed by catechol 1,2-dioxygenase: catA.
* 4-Chlorocatechol <=> 5-Chloro-2-hydroxymuconic semialdehyde. 4-Chlorocatechol + Oxygen <=> 5-Chloro-2-hydroxymuconic semialdehyde (R05406, EC 1.13.11.2). Catalysed by catechol 2,3-dioxygenase: cgp_2290.
* Trimethylamine N-oxide <=> Trimethylamine. Trimethylamine + NADPH + H+ + Oxygen <=> Trimethylamine N-oxide + NADP+ + H2O (R05623, EC 1.14.13.148). Catalysed by trimethylamine monooxygenase: cgp_1292.
* 2,5-Dichloro-4-oxohex-2-enedioate <=> 2-Chloro-3-oxoadipate. 2,5-Dichloro-4-oxohex-2-enedioate + 2 NADH + 2 H+ <=> 2-Chloro-3-oxoadipate + Hydrochloric acid + 2 NAD+ (R06848, EC 1.3.1.32). Catalysed by maleylacetate reductase: tfdF, tcbF.
* 1-Hydroxymethylnaphthalene <=> 1-Naphthaldehyde. 1-Hydroxymethylnaphthalene + NAD+ <=> 1-Naphthaldehyde + NADH + H+ (R06917, EC 1.1.1.1). Catalysed by alcohol dehydrogenase: cgp_0273; alcohol dehydrogenase, propanol-preferring: adhA.
* (2-Naphthyl)methanol <=> 2-Naphthaldehyde. (2-Naphthyl)methanol + NAD+ <=> 2-Naphthaldehyde + NADH + H+ (R06927, EC 1.1.1.1). Catalysed by alcohol dehydrogenase: cgp_0273; alcohol dehydrogenase, propanol-preferring: adhA.
* 2-Fluorobenzoate <=> 2-Fluorocyclohexadiene-cis,cis-1,2-diol-1-carboxylate. 2-Fluorobenzoate + NADH + H+ + Oxygen <=> 2-Fluorocyclohexadiene-cis,cis-1,2-diol-1-carboxylate + NAD+ (R08100, EC 1.14.12.10). Catalysed by benzoate/toluate 1,2-dioxygenase subunit alpha: benA; benzoate/toluate 1,2-dioxygenase subunit beta: cgp_2638; benzoate/toluate 1,2-dioxygenase reductase component: benC.
* 2-Fluorobenzoate <=> 6-Fluorocyclohexadiene-cis,cis-1,2-diol-1-carboxylate. 2-Fluorobenzoate + NADH + H+ + Oxygen <=> 6-Fluorocyclohexadiene-cis,cis-1,2-diol-1-carboxylate + NAD+ (R08101, EC 1.14.12.10). Catalysed by benzoate/toluate 1,2-dioxygenase subunit alpha: benA; benzoate/toluate 1,2-dioxygenase subunit beta: cgp_2638; benzoate/toluate 1,2-dioxygenase reductase component: benC.
* 3-Fluorocatechol <=> 2-Fluoro-cis,cis-muconate. 3-Fluorocatechol + Oxygen <=> 2-Fluoro-cis,cis-muconate (R08114, EC 1.13.11.1). Catalysed by catechol 1,2-dioxygenase: catA.
* 4-Fluorocatechol <=> 3-Fluoro-cis,cis-muconate. 4-Fluorocatechol + Oxygen <=> 3-Fluoro-cis,cis-muconate (R08115, EC 1.13.11.1). Catalysed by catechol 1,2-dioxygenase: catA.
* 3-Fluoro-cis,cis-muconate <=> 4-Fluoromuconolactone (R08116, EC 5.5.1.1). Catalysed by muconate cycloisomerase: catB.
* 3-Fluorobenzoate <=> 3-Fluorocyclohexadiene-cis,cis-1,2-diol-1-carboxylate. 3-Fluorobenzoate + NADH + Oxygen + H+ <=> 3-Fluorocyclohexadiene-cis,cis-1,2-diol-1-carboxylate + NAD+ (R08108, EC 1.14.12.10). Catalysed by benzoate/toluate 1,2-dioxygenase subunit alpha: benA; benzoate/toluate 1,2-dioxygenase subunit beta: cgp_2638; benzoate/toluate 1,2-dioxygenase reductase component: benC.
* 3-Fluorocyclohexadiene-cis,cis-1,2-diol-1-carboxylate <=> 3-Fluorocatechol. 3-Fluorocyclohexadiene-cis,cis-1,2-diol-1-carboxylate + NAD+ <=> 3-Fluorocatechol + NADH + CO2 + H+ (R08111, EC 1.3.1.25). Catalysed by dihydroxycyclohexadiene carboxylate dehydrogenase: benD.
* 3-Fluorobenzoate <=> 5-Fluorocyclohexadiene-cis,cis-1,2-diol-1-carboxylate. 3-Fluorobenzoate + NADH + H+ + Oxygen <=> 5-Fluorocyclohexadiene-cis,cis-1,2-diol-1-carboxylate + NAD+ (R08109, EC 1.14.12.10). Catalysed by benzoate/toluate 1,2-dioxygenase subunit alpha: benA; benzoate/toluate 1,2-dioxygenase subunit beta: cgp_2638; benzoate/toluate 1,2-dioxygenase reductase component: benC.
* 5-Fluorocyclohexadiene-cis,cis-1,2-diol-1-carboxylate <=> 4-Fluorocatechol. 5-Fluorocyclohexadiene-cis,cis-1,2-diol-1-carboxylate + NAD+ <=> 4-Fluorocatechol + NADH + CO2 + H+ (R08112, EC 1.3.1.25). Catalysed by dihydroxycyclohexadiene carboxylate dehydrogenase: benD.
* 4-Fluorobenzoate <=> 4-Fluorocyclohexadiene-cis,cis-1,2-diol-1-carboxylate. 4-Fluorobenzoate + NADH + H+ + Oxygen <=> 4-Fluorocyclohexadiene-cis,cis-1,2-diol-1-carboxylate + NAD+ (R08110, EC 1.14.12.10). Catalysed by benzoate/toluate 1,2-dioxygenase subunit alpha: benA; benzoate/toluate 1,2-dioxygenase subunit beta: cgp_2638; benzoate/toluate 1,2-dioxygenase reductase component: benC.
* 4-Fluorocyclohexadiene-cis,cis-1,2-diol-1-carboxylate <=> 4-Fluorocatechol. 4-Fluorocyclohexadiene-cis,cis-1,2-diol-1-carboxylate + NAD+ <=> 4-Fluorocatechol + NADH + CO2 + H+ (R08113, EC 1.3.1.25). Catalysed by dihydroxycyclohexadiene carboxylate dehydrogenase: benD.
* Tetrachlorocatechol <=> Tetrachloro-cis,cis-muconate. Tetrachlorocatechol + Oxygen <=> Tetrachloro-cis,cis-muconate (R09134, EC 1.13.11.1). Catalysed by catechol 1,2-dioxygenase: catA.
* 2,3,5-Trichloromaleylacetate <=> 2,4-Dichloro-3-oxoadipate. 2,3,5-Trichloromaleylacetate + 2 NADH + 2 H+ <=> 2,4-Dichloro-3-oxoadipate + 2 NAD+ + Hydrochloric acid (R09137, EC 1.3.1.32). Catalysed by maleylacetate reductase: tfdF, tcbF.
* 2,3,5-Trichloromaleylacetate <=> 2,4-Dichloro-3-oxoadipate. 2,3,5-Trichloromaleylacetate + 2 NADPH + 2 H+ <=> 2,4-Dichloro-3-oxoadipate + 2 NADP+ + Hydrochloric acid (R09138, EC 1.3.1.32). Catalysed by maleylacetate reductase: tfdF, tcbF.
* 2-Chloro-5-methylmaleylacetate <=> 5-Methylmaleylacetate. 2-Chloro-5-methylmaleylacetate + NADH + H+ <=> 5-Methylmaleylacetate + NAD+ + Hydrochloric acid (R09223, EC 1.3.1.32). Catalysed by maleylacetate reductase: tfdF, tcbF.
* 5-Methylmaleylacetate <=> 2-Methyl-3-oxoadipate. 5-Methylmaleylacetate + NADH + H+ <=> 2-Methyl-3-oxoadipate + NAD+ (R09224, EC 1.3.1.32). Catalysed by maleylacetate reductase: tfdF, tcbF.
* 1D-chiro-Inositol <=> 1-Keto-D-chiro-inositol. 1D-chiro-Inositol + NAD+ <=> 1-Keto-D-chiro-inositol + NADH + H+ (R09951, EC 1.1.1.369). Catalysed by myo-inositol 2-dehydrogenase / D-chiro-inositol 1-dehydrogenase: iolG, idhA3, idhA1, idhA2.
* Methanesulfonic acid <=> Sulfite. Methanesulfonic acid + Reduced FMN + Oxygen <=> FMN + Sulfite + H2O + Formaldehyde (R10206, EC 1.14.14.34, 1.14.14.5). Catalysed by FMN reductase: cgp_1850; alkanesulfonate monooxygenase: ssuD2 (cgp_1156), ssuD1 (cgp_1376).
* Resorcinol <=> Benzene-1,2,4-triol. Resorcinol + Oxygen + NADPH + H+ <=> Benzene-1,2,4-triol + NADP+ + H2O (R05249, EC 1.14.13.219). Catalysed by resorcinol 4-hydroxylase (NADPH): cgp_1309.

## Other genes on the map
* fdxB (cgp_0640): 2Fe-2S ferredoxin [K04755]

## Modules complete in this genome
* Pentose phosphate pathway (Pentose phosphate cycle) (M00004)
* Pentose phosphate pathway, oxidative phase, glucose-6P => ribulose-5P (M00006)
* Pentose phosphate pathway, non-oxidative phase, fructose-6P => ribose-5P (M00007)
* Benzoate degradation, benzoate => catechol / methylbenzoate => methylcatechol (M00551)
* Catechol ortho-cleavage, catechol => 3-oxoadipate (M00568)
* Phosphate acetyltransferase-acetate kinase pathway, acetyl-CoA => acetate (M00579)
* CAM (Crassulacean acid metabolism), dark (M00168)
* Methylcitrate cycle (M00982)
